Glycerophospholipid metabolism in an organism or community that the file does not name
Subsystem of SRR9206461.asm1 (Gibbons-Lab/2021_microbiome_course_data), a genome-scale metabolic model of an organism or community that the file does not name. It holds 94 reactions and 12 genes.
The model file names no subsystems; reactions are grouped by the subsystem or pathway that their identifiers have in BiGG, VMH, KEGG or MetaCyc, so a group may be only a fragment of its pathway.

- 2-Acyl-sn-glycero-3-phosphoglycerol (n-C16:1) + Cis-hexadec-9-enoyl-[acyl-carrier protein] (n-C16:1) => Acyl carrier protein + Phosphatidylglycerol (dihexadec-9-enoyl, n-C16:1) in the cytosol. 2 acyl acyl carrier protein glycerophospho glycerol acyltransferase  n C160, encoded by k141_38_158.
- 2-Acyl-sn-glycero-3-phosphoethanolamine (n-C16:1) + Cis-hexadec-9-enoyl-[acyl-carrier protein] (n-C16:1) => Acyl carrier protein + Phosphatidylethanolamine (dihexadec-9enoyl, n-C16:1) in the cytosol. 2 acyl acyl carrier protein glycerophospho glycerol acyltransferase  n C160, encoded by k141_38_158.
- 2-Acyl-sn-glycero-3-phosphoethanolamine (n-C12:0) + ATP + Dodecanoate (n-C12:0) => AMP + Phosphatidylethanolamine (didodecanoyl, n-C12:0) + Diphosphate in the cytosol. 2-acyl-glycerophospho-ethanolamine acyltransferase (n-C12:0), encoded by k141_11_32.
- 2-Acyl-sn-glycero-3-phosphoethanolamine (n-C14:0) + ATP + Tetradecanoate (n-C14:0) => AMP + Phosphatidylethanolamine (ditetradecanoyl, n-C14:0) + Diphosphate in the cytosol. 2-acyl-glycerophospho-ethanolamine acyltransferase (n-C14:0), encoded by k141_11_32.
- 2-Acyl-sn-glycero-3-phosphoethanolamine (n-C14:1) + ATP + Tetradecenoate (n-C14:1) => AMP + Phosphatidylethanolamine (ditetradec-7-enoyl, n-C14:1) + Diphosphate in the cytosol. 2-acyl-glycerophospho-ethanolamine acyltransferase (n-C14:1), encoded by k141_11_32.
- 2-Acyl-sn-glycero-3-phosphoethanolamine (n-C16:0) + ATP + Hexadecanoate (n-C16:0) => AMP + Phosphatidylethanolamine (dihexadecanoyl, n-C16:0) + Diphosphate in the cytosol. 2-acyl-glycerophospho-ethanolamine acyltransferase (n-C16:0) (EC 2.3.1.40), encoded by k141_11_32.
- 2-Acyl-sn-glycero-3-phosphoethanolamine (n-C16:1) + ATP + Hexadecenoate (n-C16:1) => AMP + Phosphatidylethanolamine (dihexadec-9enoyl, n-C16:1) + Diphosphate in the cytosol. 2-acyl-glycerophospho-ethanolamine acyltransferase (n-C16:1), encoded by k141_11_32.
- 2-Acyl-sn-glycero-3-phosphoethanolamine (n-C18:0) + ATP + Octadecanoate (n-C18:0) => AMP + Phosphatidylethanolamine (dioctadecanoyl, n-C18:0) + Diphosphate in the cytosol. 2-acyl-glycerophospho-ethanolamine acyltransferase (n-C18:0) (EC 2.3.1.40), encoded by k141_11_32.
- 2-Acyl-sn-glycero-3-phosphoethanolamine (n-C18:1) + ATP + Octadecenoate (n-C18:1) => AMP + Phosphatidylethanolamine (dioctadec-11-enoyl, n-C18:1) + Diphosphate in the cytosol. 2-acyl-glycerophospho-ethanolamine acyltransferase (n-C18:1), encoded by k141_11_32.
- 2-Acyl-sn-glycero-3-phosphoglycerol (n-C12:0) + ATP + Dodecanoate (n-C12:0) => AMP + Phosphatidylglycerol (didodecanoyl, n-C12:0) + Diphosphate in the cytosol. 2-acyl-glycerophospho-glycerol acyltransferase (n-C12:0), encoded by k141_11_32.
- 2-Acyl-sn-glycero-3-phosphoglycerol (n-C14:1) + ATP + Tetradecenoate (n-C14:1) => AMP + Phosphatidylglycerol (ditetradec-7-enoyl, n-C14:1) + Diphosphate in the cytosol. 2-acyl-glycerophospho-glycerol acyltransferase (n-C14:1), encoded by k141_11_32.
- 2-Acyl-sn-glycero-3-phosphoglycerol (n-C16:0) + ATP + Hexadecanoate (n-C16:0) => AMP + Phosphatidylglycerol (dihexadecanoyl, n-C16:0) + Diphosphate in the cytosol. 2-acyl-glycerophospho-glycerol acyltransferase (n-C16:0), encoded by k141_11_32.
- 2 Phosphatidylglycerol (dihexadecanoyl, n-C16:0) <=> Cardiolipin (tetrahexadecanoyl, n-C16:0) + Glycerol in the cytosol. Cardiolipin synthase (n-C16:0), encoded by k141_38_304.
- CDP-1,2-dihexadecanoylglycerol + Phosphatidylglycerol (dihexadecanoyl, n-C16:0) <=> Cardiolipin (tetrahexadecanoyl, n-C16:0) + CMP + H+ in the cytosol. CLS, no gene assigned.
- 2-Acyl-sn-glycero-3-phosphoglycerol (n-C16:1) + ATP + Hexadecenoate (n-C16:1) => AMP + Phosphatidylglycerol (dihexadec-9-enoyl, n-C16:1) + Diphosphate in the cytosol. 2-acyl-glycerophospho-glycerol acyltransferase (n-C16:1), encoded by k141_11_32.
- 2-Acyl-sn-glycero-3-phosphoglycerol (n-C18:0) + ATP + Octadecanoate (n-C18:0) => AMP + Phosphatidylglycerol (dioctadecanoyl, n-C18:0) + Diphosphate in the cytosol. 2-acyl-glycerophospho-glycerol acyltransferase (n-C18:0), encoded by k141_11_32.
- 2-Acyl-sn-glycero-3-phosphoglycerol (n-C18:1) + ATP + Octadecenoate (n-C18:1) => AMP + Phosphatidylglycerol (dioctadec-11-enoyl, n-C18:1) + Diphosphate in the cytosol. 2-acyl-glycerophospho-glycerol acyltransferase (n-C18:1), encoded by k141_11_32.
- Dodecanoyl-ACP (n-C12:0ACP) + H+ + Phosphate => Acyl carrier protein + Dodecanoly-phosphate (n-C12:0) in the cytosol. Acyl-(acyl carrier protein):phosphate acyltransferase (C12:0), encoded by k141_37_496 or (k141_21_9 and k141_37_496).
- Dodecanoly-phosphate (n-C12:0) + Glycerol 3-phosphate => 1-dodecanoyl-sn-glycerol 3-phosphate + H+ + Phosphate in the cytosol. Acyl-phosphate:glycerol-3-phosphate acyltransferase (C12:0), encoded by k141_56_27.
- 1-dodecanoyl-sn-glycerol 3-phosphate + Dodecanoyl-ACP (n-C12:0ACP) => Acyl carrier protein + 1,2-didodecanoyl-sn-glycerol 3-phosphate in the cytosol. 1-tetradecanoyl-sn-glycerol 3-phosphate O-acyltransferase (n-C12:0) (EC 2.3.1.51), encoded by k141_35_177.
- CTP + H+ + 1,2-didodecanoyl-sn-glycerol 3-phosphate => CDP-1,2-didodecanoylglycerol + Diphosphate in the cytosol. CDP-diacylglycerol synthetase (n-C12:0) (EC 2.7.7.41), encoded by k141_67_79.
- CDP-1,2-didodecanoylglycerol + Glycerol 3-phosphate => CMP + H+ + Phosphatidylglycerophosphate (didodecanoyl, n-C12:0) in the cytosol. Phosphatidylglycerol synthase (n-C12:0) (EC 2.7.8.5), no gene assigned.
- H+ + Phosphate + Cis-tetradec-7-enoyl-[acyl-carrier protein] (n-C14:1) => Acyl carrier protein + Tetradecanoyl-phosphate (n-C14:1) in the cytosol. Acyl-(acyl carrier protein):phosphate acyltransferase (C14:1), encoded by k141_37_496 or (k141_21_9 and k141_37_496).
- Glycerol 3-phosphate + Tetradecanoyl-phosphate (n-C14:1) => 1-tetradec-7-enoyl-sn-glycerol 3-phosphate + H+ + Phosphate in the cytosol. Acyl-phosphate:glycerol-3-phosphate acyltransferase (C14:1), encoded by k141_56_27.
- 1-tetradec-7-enoyl-sn-glycerol 3-phosphate + Cis-tetradec-7-enoyl-[acyl-carrier protein] (n-C14:1) => Acyl carrier protein + 1,2-ditetradec-7-enoyl-sn-glycerol 3-phosphate in the cytosol. 1-tetradec-7-enoyl-sn-glycerol 3-phosphate O-acyltransferase (n-C14:1) (EC 2.3.1.51), encoded by k141_35_177.
- CTP + H+ + 1,2-ditetradec-7-enoyl-sn-glycerol 3-phosphate => CDP-1,2-ditetradec-7-enoylglycerol + Diphosphate in the cytosol. CDP-diacylglycerol synthetase (n-C14:1) (EC 2.7.7.41), encoded by k141_67_79.
- CDP-1,2-ditetradec-7-enoylglycerol + Glycerol 3-phosphate => CMP + H+ + Phosphatidylglycerophosphate (ditetradec-7-enoyl, n-C14:1) in the cytosol. Phosphatidylglycerol synthase (n-C14:1), no gene assigned.
- H+ + Cis-hexadec-9-enoyl-[acyl-carrier protein] (n-C16:1) + Phosphate => Acyl carrier protein + Hexadecanoyl-phosphate (n-C16:1) in the cytosol. Acyl-(acyl carrier protein):phosphate acyltransferase (C16:1), encoded by k141_37_496 or (k141_21_9 and k141_37_496).
- Glycerol 3-phosphate + Hexadecanoyl-phosphate (n-C16:1) => 1-hexadec-9-enoyl-sn-glycerol 3-phosphate + H+ + Phosphate in the cytosol. Acyl-phosphate:glycerol-3-phosphate acyltransferase (C16:1), encoded by k141_56_27.
- 1-hexadec-9-enoyl-sn-glycerol 3-phosphate + Cis-hexadec-9-enoyl-[acyl-carrier protein] (n-C16:1) => Acyl carrier protein + 1,2-dihexadec-9-enoyl-sn-glycerol 3-phosphate in the cytosol. 1-hexadec-7-enoyl-sn-glycerol 3-phosphate O-acyltransferase (n-C16:1) (EC 2.3.1.51), encoded by k141_35_177.
- CTP + H+ + 1,2-dihexadec-9-enoyl-sn-glycerol 3-phosphate => CDP-1,2-dihexadec-9-enoylglycerol + Diphosphate in the cytosol. CDP-diacylglycerol synthetase (n-C16:1) (EC 2.7.7.41), encoded by k141_67_79.
- CDP-1,2-dihexadec-9-enoylglycerol + Glycerol 3-phosphate => CMP + H+ + Phosphatidylglycerophosphate (dihexadec-9-enoyl, n-C16:1) in the cytosol. Phosphatidylglycerol synthase (n-C16:1) (EC 2.7.8.5), no gene assigned.
- 1,2-Diacyl-sn-glycerol (ditetradecanoyl, n-C14:0) + ATP => ADP + H+ + 1,2-ditetradecanoyl-sn-glycerol 3-phosphate in the cytosol. Diacylglycerol kinase (n-C14:0), no gene assigned.
- CTP + H+ + 1,2-ditetradecanoyl-sn-glycerol 3-phosphate => CDP-1,2-ditetradecanoylglycerol + Diphosphate in the cytosol. CDP-diacylglycerol synthetase (n-C14:0) (EC 2.7.7.41), encoded by k141_67_79.
- CDP-1,2-ditetradecanoylglycerol + Glycerol 3-phosphate => CMP + H+ + Phosphatidylglycerophosphate (ditetradecanoyl, n-C14:0) in the cytosol. Phosphatidylglycerol synthase (n-C14:0), no gene assigned.
- H2O + Phosphatidylglycerophosphate (ditetradecanoyl, n-C14:0) => Phosphatidylglycerol (ditetradecanoyl, n-C14:0) + Phosphate in the cytosol. Phosphatidylglycerol phosphate phosphatase (n-C14:0), no gene assigned.
- 1,2-Diacyl-sn-glycerol (dihexadecanoyl, n-C16:0) + ATP => ADP + H+ + 1,2-dihexadecanoyl-sn-glycerol 3-phosphate in the cytosol. Diacylglycerol kinase (n-C16:0) (EC 2.7.1.107), encoded by k141_56_12.
- CTP + H+ + 1,2-dihexadecanoyl-sn-glycerol 3-phosphate => CDP-1,2-dihexadecanoylglycerol + Diphosphate in the cytosol. CDP-diacylglycerol synthetase (n-C16:0) (EC 2.7.7.41), encoded by k141_67_79.
- CDP-1,2-dihexadecanoylglycerol + Glycerol 3-phosphate => CMP + H+ + Phosphatidylglycerophosphate (dihexadecanoyl, n-C16:0) in the cytosol. Phosphatidylglycerol synthase (n-C16:0) (EC 2.7.8.5), no gene assigned.
- 1,2-Diacyl-sn-glycerol (dioctadecanoyl, n-C18:0) + ATP => ADP + H+ + 1,2-dioctadecanoyl-sn-glycerol 3-phosphate in the cytosol. Diacylglycerol kinase (n-C18:0), no gene assigned.
- CTP + H+ + 1,2-dioctadecanoyl-sn-glycerol 3-phosphate => CDP-1,2-dioctadecanoylglycerol + Diphosphate in the cytosol. CDP-diacylglycerol synthetase (n-C18:0) (EC 2.7.7.41), encoded by k141_67_79.
- CDP-1,2-dioctadecanoylglycerol + Glycerol 3-phosphate => CMP + H+ + Phosphatidylglycerophosphate (dioctadecanoyl, n-C18:0) in the cytosol. Phosphatidylglycerol synthase (n-C18:0) (EC 2.7.8.5), no gene assigned.
- 1,2-Diacyl-sn-glycerol (dioctadec-11-enoyl, n-C18:1) + ATP => ADP + H+ + 1,2-dioctadec-11-enoyl-sn-glycerol 3-phosphate in the cytosol. Diacylglycerol kinase (n-C18:1), no gene assigned.
- CTP + H+ + 1,2-dioctadec-11-enoyl-sn-glycerol 3-phosphate => CDP-1,2-dioctadec-11-enoylglycerol + Diphosphate in the cytosol. CDP-diacylglycerol synthetase (n-C18:1) (EC 2.7.7.41), encoded by k141_67_79.
- CDP-1,2-dioctadec-11-enoylglycerol + Glycerol 3-phosphate => CMP + H+ + Phosphatidylglycerophosphate (dioctadec-11-enoyl, n-C18:1) in the cytosol. Phosphatidylglycerol synthase (n-C18:1) (EC 2.7.8.5), no gene assigned.
- H2O + Phosphatidylglycerophosphate (didodecanoyl, n-C12:0) => Phosphatidylglycerol (didodecanoyl, n-C12:0) + Phosphate in the periplasm. Phosphatidylglycerol phosphate phosphatase (periplasm, n-C14:0) (EC 3.1.3.27), no gene assigned.
- 2 Phosphatidylglycerol (didodecanoyl, n-C12:0) <=> Cardiolipin (tetradodecanoyl, n-C12:0) + Glycerol in the periplasm. Cardiolipin synthase (periplasmic, n-C12:0), encoded by k141_37_396 or k141_38_304.
- Cardiolipin (tetradodecanoyl, n-C12:0) + H2O => H+ + 1,2-didodecanoyl-sn-glycerol 3-phosphate + Phosphatidylglycerol (didodecanoyl, n-C12:0) in the periplasm. Cardiolipin hydrolase (periplasm, n-C12:0), no gene assigned.
- H2O + 1,2-didodecanoyl-sn-glycerol 3-phosphate => 1-dodecanoyl-sn-glycerol 3-phosphate + Dodecanoate (n-C12:0) + H+ in the periplasm. Phospholipase A2 (phosphatidate, n-C12:0) (periplasm) (EC 3.1.1.4), no gene assigned.
- 1-dodecanoyl-sn-glycerol 3-phosphate + H2O => Dodecanoate (n-C12:0) + Glycerol 3-phosphate + H+ in the periplasm. Lysophospholipase L1 (2-acylglycerophosphotidate, n-C12:0) (periplasm) (EC 3.1.1.5), no gene assigned.
- H2O + Phosphatidylglycerol (didodecanoyl, n-C12:0) => 2-Acyl-sn-glycero-3-phosphoglycerol (n-C12:0) + Dodecanoate (n-C12:0) + H+ in the periplasm. Phospholipase A1 (phosphatidylglycerol, n-C12:0) (periplasm), no gene assigned.
- 2 Phosphatidylglycerol (ditetradecanoyl, n-C14:0) <=> Cardiolipin (tetratetradecanoyl, n-C14:0) + Glycerol in the periplasm. Cardiolipin synthase (periplasmic, n-C14:0), encoded by k141_37_396 or k141_38_304.
- Cardiolipin (tetratetradecanoyl, n-C14:0) + H2O => H+ + 1,2-ditetradecanoyl-sn-glycerol 3-phosphate + Phosphatidylglycerol (ditetradecanoyl, n-C14:0) in the periplasm. Cardiolipin hydrolase (periplasm, n-C14:0), no gene assigned.
- H2O + 1,2-ditetradecanoyl-sn-glycerol 3-phosphate => 1,2-Diacyl-sn-glycerol (ditetradecanoyl, n-C14:0) + Phosphate in the periplasm. Phosphatidate phosphatase (periplasmic, n-C14:0), no gene assigned.
- 2 Phosphatidylglycerol (ditetradec-7-enoyl, n-C14:1) <=> Cardiolipin (tetratetradec-7-enoyl, n-C14:1) + Glycerol in the periplasm. Cardiolipin synthase (periplasmic, n-C14:1), encoded by k141_37_396 or k141_38_304.
- Cardiolipin (tetratetradec-7-enoyl, n-C14:1) + H2O => H+ + 1,2-ditetradec-7-enoyl-sn-glycerol 3-phosphate + Phosphatidylglycerol (ditetradec-7-enoyl, n-C14:1) in the periplasm. Cardiolipin hydrolase (periplasm, n-C14:1), no gene assigned.
- H2O + 1,2-ditetradec-7-enoyl-sn-glycerol 3-phosphate => 1-tetradec-7-enoyl-sn-glycerol 3-phosphate + H+ + Tetradecenoate (n-C14:1) in the periplasm. Phospholipase A2 (phosphatidate, n-C14:1) (periplasm) (EC 3.1.1.4), no gene assigned.
- 1-tetradec-7-enoyl-sn-glycerol 3-phosphate + H2O => Glycerol 3-phosphate + H+ + Tetradecenoate (n-C14:1) in the periplasm. Lysophospholipase L1 (2-acylglycerophosphotidate, n-C14:1) (periplasm) (EC 3.1.1.5), no gene assigned.
- H2O + Phosphatidylglycerol (ditetradec-7-enoyl, n-C14:1) => 2-Acyl-sn-glycero-3-phosphoglycerol (n-C14:1) + H+ + Tetradecenoate (n-C14:1) in the periplasm. Phospholipase A1 (phosphatidylglycerol, n-C14:1) (periplasm), no gene assigned.
- 2 Phosphatidylglycerol (dihexadecanoyl, n-C16:0) <=> Cardiolipin (tetrahexadecanoyl, n-C16:0) + Glycerol in the periplasm. Cardiolipin synthase (periplasmic, n-C16:0), encoded by k141_37_396 or k141_38_304.
- Cardiolipin (tetrahexadecanoyl, n-C16:0) + H2O => H+ + 1,2-dihexadecanoyl-sn-glycerol 3-phosphate + Phosphatidylglycerol (dihexadecanoyl, n-C16:0) in the periplasm. Cardiolipin hydrolase (periplasm, n-C16:0), no gene assigned.
- H2O + 1,2-dihexadecanoyl-sn-glycerol 3-phosphate => 1,2-Diacyl-sn-glycerol (dihexadecanoyl, n-C16:0) + Phosphate in the periplasm. Phosphatidate phosphatase (periplasmic, n-C16:0) (EC 3.1.3.4), no gene assigned.
- H2O + Phosphatidylglycerol (dihexadecanoyl, n-C16:0) => 2-Acyl-sn-glycero-3-phosphoglycerol (n-C16:0) + H+ + Hexadecanoate (n-C16:0) in the periplasm. Phospholipase A1 (phosphatidylglycerol, n-C16:0) (periplasm), no gene assigned.
- 2 Phosphatidylglycerol (dihexadec-9-enoyl, n-C16:1) <=> Cardiolipin (tetrahexadec-9-enoyl, n-C16:1) + Glycerol in the periplasm. Cardiolipin synthase (periplasmic, n-C16:1), encoded by k141_37_396 or k141_38_304.
- Cardiolipin (tetrahexadec-9-enoyl, n-C16:1) + H2O => H+ + 1,2-dihexadec-9-enoyl-sn-glycerol 3-phosphate + Phosphatidylglycerol (dihexadec-9-enoyl, n-C16:1) in the periplasm. Cardiolipin hydrolase (periplasm, n-C16:1), no gene assigned.
- H2O + 1,2-dihexadec-9-enoyl-sn-glycerol 3-phosphate => 1-hexadec-9-enoyl-sn-glycerol 3-phosphate + H+ + Hexadecenoate (n-C16:1) in the periplasm. Phospholipase A2 (phosphatidate, n-C16:1) (periplasm), no gene assigned.
- 1-hexadec-9-enoyl-sn-glycerol 3-phosphate + H2O => Glycerol 3-phosphate + H+ + Hexadecenoate (n-C16:1) in the periplasm. Lysophospholipase L1 (2-acylglycerophosphotidate, n-C16:1) (periplasm), no gene assigned.
- H2O + Phosphatidylglycerol (dihexadec-9-enoyl, n-C16:1) => 2-Acyl-sn-glycero-3-phosphoglycerol (n-C16:1) + H+ + Hexadecenoate (n-C16:1) in the periplasm. Phospholipase A1 (phosphatidylglycerol, n-C16:1) (periplasm), no gene assigned.
- 2 Phosphatidylglycerol (dioctadecanoyl, n-C18:0) <=> Cardiolipin (tetraoctadecanoyl, n-C18:0) + Glycerol in the periplasm. Cardiolipin synthase (periplasmic, n-C18:0), encoded by k141_37_396 or k141_38_304.
- Cardiolipin (tetraoctadecanoyl, n-C18:0) + H2O => H+ + 1,2-dioctadecanoyl-sn-glycerol 3-phosphate + Phosphatidylglycerol (dioctadecanoyl, n-C18:0) in the periplasm. Cardiolipin hydrolase (periplasm, n-C18:0), no gene assigned.
- H2O + 1,2-dioctadecanoyl-sn-glycerol 3-phosphate => 1,2-Diacyl-sn-glycerol (dioctadecanoyl, n-C18:0) + Phosphate in the periplasm. Phosphatidate phosphatase (periplasmic, n-C18:0), no gene assigned.
- H2O + Phosphatidylglycerol (dioctadecanoyl, n-C18:0) => 2-Acyl-sn-glycero-3-phosphoglycerol (n-C18:0) + H+ + Octadecanoate (n-C18:0) in the periplasm. Phospholipase A1 (phosphatidylglycerol, n-C18:0) (periplasm), no gene assigned.
- 2 Phosphatidylglycerol (dioctadec-11-enoyl, n-C18:1) <=> Cardiolipin (tetraoctadec-11-enoyl, n-C18:1) + Glycerol in the periplasm. Cardiolipin synthase (periplasmic, n-C18:1), encoded by k141_37_396 or k141_38_304.
- Cardiolipin (tetraoctadec-11-enoyl, n-C18:1) + H2O => H+ + 1,2-dioctadec-11-enoyl-sn-glycerol 3-phosphate + Phosphatidylglycerol (dioctadec-11-enoyl, n-C18:1) in the periplasm. Cardiolipin hydrolase (periplasm, n-C18:1), no gene assigned.
- H2O + 1,2-dioctadec-11-enoyl-sn-glycerol 3-phosphate => 1,2-Diacyl-sn-glycerol (dioctadec-11-enoyl, n-C18:1) + Phosphate in the periplasm. Phosphatidate phosphatase (periplasmic, n-C18:1), no gene assigned.
- H2O + Phosphatidylglycerol (dioctadec-11-enoyl, n-C18:1) => 2-Acyl-sn-glycero-3-phosphoglycerol (n-C18:1) + H+ + Octadecenoate (n-C18:1) in the periplasm. Phospholipase A1 (phosphatidylglycerol, n-C18:1) (periplasm), no gene assigned.
- H2O + Phosphatidylglycerophosphate (ditetradecanoyl, n-C14:0) => Phosphatidylglycerol (ditetradecanoyl, n-C14:0) + Phosphate in the periplasm. Phosphatidylglycerol phosphate phosphatase (periplasm, n-C14:0), no gene assigned.
- H2O + Phosphatidylglycerophosphate (ditetradec-7-enoyl, n-C14:1) => Phosphatidylglycerol (ditetradec-7-enoyl, n-C14:1) + Phosphate in the periplasm. Phosphatidylglycerol phosphate phosphatase (periplasm, n-C14:1), no gene assigned.
- H2O + Phosphatidylglycerophosphate (dihexadecanoyl, n-C16:0) => Phosphatidylglycerol (dihexadecanoyl, n-C16:0) + Phosphate in the periplasm. Phosphatidylglycerol phosphate phosphatase (periplasm, n-C16:0) (EC 3.1.3.27), no gene assigned.
- H2O + Phosphatidylglycerophosphate (dihexadec-9-enoyl, n-C16:1) => Phosphatidylglycerol (dihexadec-9-enoyl, n-C16:1) + Phosphate in the periplasm. Phosphatidylglycerol phosphate phosphatase (periplasm, n-C16:1) (EC 3.1.3.27), no gene assigned.
- H2O + Phosphatidylglycerophosphate (dioctadecanoyl, n-C18:0) => Phosphatidylglycerol (dioctadecanoyl, n-C18:0) + Phosphate in the periplasm. Phosphatidylglycerol phosphate phosphatase (periplasm, n-C18:0) (EC 3.1.3.27), no gene assigned.
- H2O + Phosphatidylglycerophosphate (dioctadec-11-enoyl, n-C18:1) => Phosphatidylglycerol (dioctadec-11-enoyl, n-C18:1) + Phosphate in the periplasm. Phosphatidylglycerol phosphate phosphatase (periplasm, n-C18:1) (EC 3.1.3.27), no gene assigned.
- H2O + Phosphatidylethanolamine (didodecanoyl, n-C12:0) => 2-Acyl-sn-glycero-3-phosphoethanolamine (n-C12:0) + Dodecanoate (n-C12:0) + H+ in the periplasm. Phospholipase A1 (phosphatidylethanolamine, n-C12:0) (periplasm), no gene assigned.
- H2O + Phosphatidylethanolamine (ditetradecanoyl, n-C14:0) => 2-Acyl-sn-glycero-3-phosphoethanolamine (n-C14:0) + H+ + Tetradecanoate (n-C14:0) in the periplasm. Phospholipase A1 (phosphatidylethanolamine, n-C14:0) (periplasm), no gene assigned.
- H2O + Phosphatidylethanolamine (ditetradec-7-enoyl, n-C14:1) => 2-Acyl-sn-glycero-3-phosphoethanolamine (n-C14:1) + H+ + Tetradecenoate (n-C14:1) in the periplasm. Phospholipase A1 (phosphatidylethanolamine, n-C14:1) (periplasm), no gene assigned.
- H2O + Phosphatidylethanolamine (dihexadecanoyl, n-C16:0) => 2-Acyl-sn-glycero-3-phosphoethanolamine (n-C16:0) + H+ + Hexadecanoate (n-C16:0) in the periplasm. Phospholipase A1 (phosphatidylethanolamine, n-C16:0) (periplasm) (EC 3.1.1.32), no gene assigned.
- H2O + Phosphatidylethanolamine (dihexadec-9enoyl, n-C16:1) => 2-Acyl-sn-glycero-3-phosphoethanolamine (n-C16:1) + H+ + Hexadecenoate (n-C16:1) in the periplasm. Phospholipase A1 (phosphatidylethanolamine, n-C16:1) (periplasm), no gene assigned.
- H2O + Phosphatidylethanolamine (dioctadecanoyl, n-C18:0) => 2-Acyl-sn-glycero-3-phosphoethanolamine (n-C18:0) + H+ + Octadecanoate (n-C18:0) in the periplasm. Phospholipase A1 (phosphatidylethanolamine, n-C18:0) (periplasm) (EC 3.1.1.32), no gene assigned.
- H2O + Phosphatidylethanolamine (dioctadec-11-enoyl, n-C18:1) => 2-Acyl-sn-glycero-3-phosphoethanolamine (n-C18:1) + H+ + Octadecenoate (n-C18:1) in the periplasm. Phospholipase A1 (phosphatidylethanolamine, n-C18:1) (periplasm), no gene assigned.
- Dodecanoyl-ACP (n-C12:0ACP) + Glycerol 3-phosphate => 1-dodecanoyl-sn-glycerol 3-phosphate + Acyl carrier protein in the cytosol. Glycerol-3-phosphate acyltransferase (C12:0) (EC 2.3.1.15), encoded by k141_21_9 or k141_37_496.
- Glycerol 3-phosphate + Cis-tetradec-7-enoyl-[acyl-carrier protein] (n-C14:1) => 1-tetradec-7-enoyl-sn-glycerol 3-phosphate + Acyl carrier protein in the cytosol. Glycerol-3-phosphate acyltransferase (C14:1) (EC 2.3.1.15), encoded by k141_21_9.
- Glycerol 3-phosphate + Cis-hexadec-9-enoyl-[acyl-carrier protein] (n-C16:1) => 1-hexadec-9-enoyl-sn-glycerol 3-phosphate + Acyl carrier protein in the cytosol. Glycerol-3-phosphate acyltransferase (C16:1) (EC 2.3.1.15), encoded by k141_21_9 or k141_37_496 or k141_56_27.
- Dihydroxyacetone phosphate + H+ + NADH <=> Glycerol 3-phosphate + NAD+ in the cytosol. Glycerol 3 phosphate dehydrogenase  NAD (EC 1.1.1.8, 1.1.1.94), encoded by k141_59_220.
- Glycerol 3-phosphate + Menaquinone 7 => Dihydroxyacetone phosphate + Menaquinol 7 in the cytosol. Glycerol 3 phosphate dehydrogenase  menaquinone 7, encoded by k141_67_10.